AGORA2 Escherichia coli DEC3B: Alanine and aspartate metabolism
Organism: Escherichia coli DEC3B
14 reactions and 20 genes.

- L-alanine ⇌ D-alanine in the cytosol. Alanine Racemase (EC 5.1.1.1), encoded by 868144.3.1627.peg or 868144.3.5116.peg.
- 2 D-alanine + ATP → ADP + D-Alanyl-D-alanine + proton + hydrogenphosphate in the cytosol. D-alanine--D-alanine ligase (EC 6.3.2.4), no gene assigned.
- D-alanine + Flavin adenine dinucleotide oxidized + Water → Flavin adenine dinucleotide reduced + Ammonium + Pyruvate in the cytosol. D-Amino acid dehydrogenase (EC 1.4.99.1), encoded by BE79_RS17715 or WP_001266908.1.
- N-acetyl-L-aspartate(2-) + Water → Acetate + L-aspartate in the cytosol. N-Acetyl-L-Aspartate Amidohydrolase (EC 3.5.1.15), encoded by BE79_RS14000.
- L-aspartate + ATP + L-citrulline → AMP + N(omega)-(L-Arginino)succinate + proton + Diphosphate in the cytosol. Argininosuccinate Synthase (EC 6.3.4.5), encoded by 868144.3.4160_23.peg.
- N(omega)-(L-Arginino)succinate ⇌ L-arginine + Fumarate in the cytosol. Argininosuccinate Lyase (EC 4.3.2.1), encoded by 868144.3.1561_25.peg or 868144.3.5055_26.peg.
- L-aspartate + ATP + L-glutamine + Water → AMP + L-asparagine + L-glutamate + proton + Diphosphate in the cytosol. Asparagine Synthase (Glutamine-Hydrolysing) (EC 6.3.5.4), encoded by 868144.3.578_11.peg.
- L-aspartate + ATP + Ammonium ⇌ ADP + L-asparagine + proton + hydrogenphosphate in the cytosol. L Aspartate ammonia ligase ADP forming, encoded by BE79_RS07595.
- L-asparagine + proton + Hydroxylamine ⇌ L-Aspartylhydroxamate + Ammonium in the cytosol. L-Asparagine:hydroxylamine gamma-aspartyltransferase, encoded by WP_000785835.1.
- L-asparagine + Water → L-aspartate + Ammonium in the cytosol. L-Asparagine Amidohydrolase / Cyanoamino Acid Metabolism / Nitrogen Metabolism Ec:3.5.1.1 Ec:3.5.1.38, encoded by 868144.3.2523_16.peg or 868144.3.3930_15.peg or 868144.3.3931_15.peg.
- L-aspartate + ATP + Ammonium → AMP + L-asparagine + proton + Diphosphate in the cytosol. asparagine synthetase (EC 6.3.1.1), encoded by 868144.3.4832.peg.
- L-aspartate → Fumarate + Ammonium in the cytosol. L-aspartase (EC 4.3.1.1), encoded by BE79_RS01840 or WP_000069437.1.
- 2-Oxoglutarate + L-aspartate ⇌ L-glutamate + Oxaloacetate in the cytosol. Aspartate Transaminase (EC 2.6.1.1), encoded by 868144.3.884.peg.
- threo-3-Hydroxy-L-aspartate ⇌ Ammonium + Oxaloacetate in the cytosol. threo-3-hydroxy-L-aspartate ammonia-lyase, encoded by WP_000695038.1 or BE79_RS21840.